One subsystem of Path2Models BMID000000141900, a genome-scale metabolic model of Arthrobacter arilaitensis (strain DSM 16368 / CIP 108037 / JCM 13566 / Re117): 1 reaction and 3 genes.
The model assigns no subsystems; reactions are grouped by the KEGG pathway of their KEGG reaction, so a group may be only a fragment of its pathway. Arrows are two-way because the pipeline did not curate directions.

reaction | equation | compartment | EC | gene rule | PMID
(1S,2R)-1-C-(indol-3-yl)glycerol 3-phosphate D-glyceraldehyde-3-phosphate-lyase | indole + D-glyceraldehyde 3-phosphate <-> (1S,2R)-1-C-(indol-3-yl)glycerol 3-phosphate(2-) | intracellular | 4.1.2.8, 4.2.1.20 | trpA or MetaCyc_GI6T_2110_MONOMER or MetaCyc_GI6T_2111_MONOMER | -

Genes: trpA, MetaCyc_GI6T_2110_MONOMER, MetaCyc_GI6T_2111_MONOMER

Subsystem: Benzoxazinoid biosynthesis